One subsystem of AGORA 1.03 Helicobacter cinaedi CCUG 18818, a genome-scale metabolic model of Helicobacter cinaedi CCUG 18818: 10 reactions and 6 genes.

1. Erythrose 4-phosphate dehydrogenase, EC 1.2.1.72
   D-Erythrose 4-phosphate + H2O + NAD+ <-> 4-Phospho-D-erythronate + 2 H+ + NADH  (cytosol)
   Genes: 537971.5.peg.378 or 537971.5.peg.544

2. O-Phospho-4-hydroxy-L-threonine:2-oxoglutarate aminotransferase, EC 2.6.1.52
   L-glutamate(1-) + 2-Oxo-3-hydroxy-4-phosphobutanoate <-> 2-Oxoglutarate + O-Phospho-4-hydroxy-L-threonine  (cytosol)
   Genes: 537971.5.peg.916

3. 4-Hydroxy-L-threonine synthase, EC 4.2.3, 4.2.3.1
   H2O + O-Phospho-4-hydroxy-L-threonine -> 4-Hydroxy-L-threonine + phosphate  (cytosol)
   Genes: 537971.5.peg.1829

4. NAD-dependent threonine 4-phosphate dehydrogenase
   NAD+ + O-Phospho-4-hydroxy-L-threonine <-> 2-Amino-3-oxo-4-phosphonooxybutyrate + H+ + NADH  (cytosol)
   Genes: 537971.5.peg.804

5. 4-hydroxythreonine-4-phosphate dehydrogenase
   2-Amino-3-oxo-4-phosphonooxybutyrate + H+ -> 3-Amino-2-oxopropyl phosphate + CO2  (cytosol)

6. pyridoxine 5-phosphate synthase
   3-Amino-2-oxopropyl phosphate + 1-deoxy-D-xylulose 5-phosphate -> 2 H2O + H+ + Pyridoxine 5-phosphate + phosphate  (cytosol)
   Genes: 537971.5.peg.805

7. Pyridoxine 5-Phosphate Oxidase
   O2 + Pyridoxine 5-phosphate -> Hydrogen peroxide + Pyridoxal 5-phosphate  (cytosol)

8. pyridoxine 5-phosphate oxidase (anaerboic
   NAD+ + Pyridoxine 5-phosphate -> H+ + NADH + Pyridoxal 5-phosphate  (cytosol)

9. Pyridoxal Kinase, EC 2.7.1.35
   ATP + Pyridoxal -> ADP + H+ + Pyridoxal 5-phosphate  (cytosol)

10. Pyridoxine Kinase, EC 2.7.1.35
   ATP + Pyridoxine -> ADP + H+ + Pyridoxine 5-phosphate  (cytosol)

Genes: 537971.5.peg.1829, 537971.5.peg.378, 537971.5.peg.544, 537971.5.peg.916, 537971.5.peg.805, 537971.5.peg.804

Subsystem: Vitamin B6 metabolism